One subsystem of AGORA2 Bacteroides fragilis HMW 610, a genome-scale metabolic model of Bacteroides fragilis HMW 610, version 2.01: 4 reactions and 9 genes.

- 2-Dehydro-3-deoxy-L-pentonate → 2,5-Dioxopentanoate + H2O in the cytosol. 2-Dehydro-3-deoxy-L-arabinonate hydro-lyase (EC 4.2.1.43), encoded by HMPREF1203_RS11615 or WP_005786803.1.
- D-Galactarate → 5-Dehydro-4-deoxy-D-glucarate + H2O in the cytosol. galactarate dehydratase (EC 4.2.1.42), encoded by WP_005781217.1 or HMPREF1203_RS07260 or HMPREF1203_RS13365 or HMPREF1203_RS07265.
- 5-Dehydro-4-deoxy-D-glucarate + H+ → 2,5-Dioxopentanoate + CO2 + H2O in the cytosol. 5-Dehydro-4-deoxy-D-glucarate hydro-lyase (decarboxylating), irreversible, encoded by WP_005810361.1 or WP_005806512.1.
- L-gulono-1,4-lactone + H2O ⇌ L-gulonate + H+ in the cytosol. L-Gulono-1,4-lactone lactonohydrolase, encoded by WP_005809833.1.

Genes: HMPREF1203_RS11615, WP_005786803.1, WP_005810361.1, WP_005806512.1, WP_005781217.1, HMPREF1203_RS07260, HMPREF1203_RS13365, HMPREF1203_RS07265, WP_005809833.1

Subsystem: Ascorbate and aldarate metabolism